TCA cycle V (2-oxoglutarate synthase) in an organism or community that the file does not name
Subsystem of GCA_006742065.1 (dienerlab/2026_strain_course), a genome-scale metabolic model of an organism or community that the file does not name. It holds 17 reactions and 3 genes.

1. Succinate:CoA ligase (ADP-forming), EC 6.2.1.5
   ATP + CoA + Succinate ⇌ Phosphate + ADP + Succinyl-CoA  (cytosol)

2. (S)-malate hydro-lyase (fumarate-forming), EC 4.2.1.2
   L-Malate ⇌ H2O + Fumarate  (cytosol)
   Genes: AP019716_1_2551

3. citrate hydroxymutase, EC 4.2.1.3
   Citrate ⇌ Isocitrate  (cytosol)
   Genes: AP019716_1_87

4. Isocitrate:NADP+ oxidoreductase (decarboxylating), EC 1.1.1.42
   NADP + Isocitrate → CO2 + NADPH + 2-Oxoglutarate  (cytosol)
   Genes: AP019716_1_2725

5. Isocitrate:NADP+ oxidoreductase (decarboxylating), EC 1.1.1.42
   NADP + Isocitrate ⇌ H+ + NADPH + Oxalosuccinate  (cytosol)
   Genes: AP019716_1_2725

6. oxalosuccinate carboxy-lyase (2-oxoglutarate-forming), EC 1.1.1.42
   H+ + Oxalosuccinate → CO2 + 2-Oxoglutarate  (cytosol)
   Genes: AP019716_1_2725

7. Isocitrate:NADP+ oxidoreductase, EC 1.1.1.42
   NADP + D-threo-Isocitric acid ⇌ H+ + NADPH + Oxalosuccinate  (cytosol)
   Genes: AP019716_1_2725

8. Isocitrate:NADP+ oxidoreductase, EC 1.1.1.42
   NADP + D-erythro-Isocitric acid ⇌ H+ + NADPH + Oxalosuccinate  (cytosol)
   Genes: AP019716_1_2725

9. isocitrate hydro-lyase (cis-aconitate-forming), EC 4.2.1.3
   Isocitrate ⇌ H2O + cis-Aconitate  (cytosol)
   Genes: AP019716_1_87

10. citrate hydro-lyase (cis-aconitate-forming), EC 4.2.1.3
   Citrate ⇌ H2O + cis-Aconitate  (cytosol)
   Genes: AP019716_1_87

11. isocitrate hydro-lyase (cis-aconitate-forming), EC 4.2.1.3
   D-threo-Isocitric acid ⇌ H2O + cis-Aconitate  (cytosol)
   Genes: AP019716_1_87

12. isocitrate hydro-lyase (cis-aconitate-forming), EC 4.2.1.3
   D-erythro-Isocitric acid ⇌ H2O + cis-Aconitate  (cytosol)
   Genes: AP019716_1_87

13. Itaconate:CoA ligase (ADP-forming), EC 6.2.1.5
   H+ + ATP + CoA + Itaconate ⇌ Phosphate + ADP + Itaconyl-CoA  (cytosol)

14. citrate hydroxymutase, EC 4.2.1.3
   Citrate ⇌ D-threo-Isocitric acid  (cytosol)
   Genes: AP019716_1_87

15. Isocitrate:NADP+ oxidoreductase (decarboxylating), EC 1.1.1.42
   NADP + D-threo-Isocitric acid → CO2 + NADPH + 2-Oxoglutarate  (cytosol)
   Genes: AP019716_1_2725

16. citrate hydroxymutase, EC 4.2.1.3
   Citrate ⇌ D-erythro-Isocitric acid  (cytosol)
   Genes: AP019716_1_87

17. Isocitrate:NADP+ oxidoreductase (decarboxylating), EC 1.1.1.42
   NADP + D-erythro-Isocitric acid → CO2 + NADPH + 2-Oxoglutarate  (cytosol)
   Genes: AP019716_1_2725